E. coli iJR904 (bioasp/meneco-pp): Oxidative Phosphorylation
Organism: an organism or community that the file does not name
40 reactions.
The model file names no subsystems; reactions are grouped by the subsystem or pathway that their identifiers have in BiGG, VMH, KEGG or MetaCyc, so a group may be only a fragment of its pathway.

- ADP C10H12N5O10P2 [cytosol] + 4 H+ [periplasm] + Phosphate [cytosol] <-> ATP C10H12N5O13P3 [cytosol] + 3 H+ [cytosol] + H2O [cytosol]. ATP synthase (four protons for one ATP) (periplasm) (EC 3.6.3.14), no gene assigned.
- ATP C10H12N5O13P3 + CoA + L-Carnitine -> ADP C10H12N5O10P2 + L-Carnitinyl-CoA + Phosphate in the cytosol. Carnitine-CoA Ligase, no gene assigned.
- L-Carnitinyl-CoA <-> D-carnitinyl-CoA in the cytosol. Carnitine-CoA racemase (EC 5.1.1), no gene assigned.
- L-Carnitinyl-CoA <-> H2O + Crotonobetainyl-CoA in the cytosol. Carnityl-CoA dehydratse (EC 4.2.1.149), no gene assigned.
- ATP C10H12N5O13P3 + CoA + crn-D -> ADP C10H12N5O10P2 + Phosphate + D-carnitinyl-CoA in the cytosol. D-Carnitine-CoA Ligase, no gene assigned.
- ATP C10H12N5O13P3 + CoA + Crotonobetaine -> ADP C10H12N5O10P2 + Phosphate + Crotonobetainyl-CoA in the cytosol. Crotonobetaine-CoA Ligase, no gene assigned.
- 2 H+ [cytosol] + 0.5 O2 [cytosol] + Ubiquinol-8 [cytosol] -> H2O [cytosol] + Ubiquinone-8 [cytosol] + 2 H+ [periplasm]. Cytochrome oxidase bd (ubiquinol-8: 2 protons) (periplasm), no gene assigned.
- 4 H+ [cytosol] + 0.5 O2 [cytosol] + Ubiquinol-8 [cytosol] -> H2O [cytosol] + Ubiquinone-8 [cytosol] + 4 H+ [periplasm]. Cytochrome oxidase bo3 (ubiquinol-8: 4 protons) (periplasm), no gene assigned.
- Formate [periplasm] + 2 H+ [cytosol] + Ubiquinone-8 [cytosol] -> CO2 [cytosol] + Ubiquinol-8 [cytosol] + H+ [periplasm]. Formate dehydrogenase (quinone-8) (periplasm), no gene assigned.
- Glycerol 3-phosphate + Ubiquinone-8 -> Dihydroxyacetone phosphate + Ubiquinol-8 in the cytosol. Glycerol-3-phosphate dehydrogenase (ubiquinone-8), no gene assigned.
- glc-D [periplasm] + H2O [periplasm] + Ubiquinone-8 [cytosol] -> D-Gluconate [periplasm] + Ubiquinol-8 [cytosol] + H+ [periplasm]. Glucose dehydrogenase (ubiquinone-8 as acceptor) (periplasm), no gene assigned.
- lac-D + Ubiquinone-8 -> Pyruvate + Ubiquinol-8 in the cytosol. D-lactate dehydrogenase, no gene assigned.
- H2O + Pyruvate + Ubiquinone-8 -> CO2 + Acetate + Ubiquinol-8 in the cytosol. Pyruvate oxidase, no gene assigned.
- lac-L + Ubiquinone-8 -> Pyruvate + Ubiquinol-8 in the cytosol. L-Lactate dehydrogenase (ubiquinone) (EC 1.1.2.3), no gene assigned.
- 4 H+ [cytosol] + NADH [cytosol] + Ubiquinone-8 [cytosol] -> NAD+ [cytosol] + Ubiquinol-8 [cytosol] + 3 H+ [periplasm]. NADH dehydrogenase (ubiquinone-8 & 3 protons) (periplasm) (EC 1.6.5.3), no gene assigned.
- H+ + NADH + Ubiquinone-8 -> NAD+ + Ubiquinol-8 in the cytosol. NADH dehydrogenase (ubiquinone-8 ), no gene assigned.
- H+ + NADPH + Ubiquinone-8 -> NADP+ + Ubiquinol-8 in the cytosol. NADPH Quinone Reductase (Ubiquinone-8), no gene assigned.
- 2 H+ [cytosol] + Nitrate [cytosol] + Ubiquinol-8 [cytosol] -> Nitrite [cytosol] + H2O [cytosol] + Ubiquinone-8 [cytosol] + 2 H+ [periplasm]. Nitrate reductase (Ubiquinol-8) (periplasm), no gene assigned.
- 5 H+ + 3 NADH + Nitrite -> 2 H2O + Ammonium + 3 NAD+ in the cytosol. Nitrite Reductase (NADH) (EC 1.7.1.15, 1.7.1.4), no gene assigned.
- 2 O2 + Ubiquinol-8 -> 2 H+ + 2 Superoxide anion + Ubiquinone-8 in the cytosol. Quinol monooxygenase (Ubiquinol-8), no gene assigned.
- Ubiquinone-8 + Succinate -> Fumarate + Ubiquinol-8 in the cytosol. Succinate dehydrogenase (irreversible), no gene assigned.
- 2 H+ [periplasm] + NADH [cytosol] + NADP+ [cytosol] -> 2 H+ [cytosol] + NADPH [cytosol] + NAD+ [cytosol]. NAD(P) transhydrogenase (periplasm) (EC 1.6.1.1), no gene assigned.
- 2 H+ [cytosol] + Menaquinol 8 [cytosol] + 0.5 O2 [cytosol] -> Menaquinone 8 [cytosol] + H2O [cytosol] + 2 H+ [periplasm]. Cytochrome oxidase bd (menaquinol-8: 2 protons) (periplasm), no gene assigned.
- Glycerol 3-phosphate + Menaquinone 8 -> Menaquinol 8 + Dihydroxyacetone phosphate in the cytosol. Glycerol-3-phosphate dehydrogenase (menaquinone-8), no gene assigned.
- Dimethyl sulfoxide + Menaquinol 8 -> Dimethyl sulfide + Menaquinone 8 + H2O in the cytosol. Dimethyl sulfoxide reductase (Menaquinol 8), no gene assigned.
- Hydrogen [cytosol] + 2 H+ [cytosol] + Menaquinone 8 [cytosol] -> Menaquinol 8 [cytosol] + 2 H+ [periplasm]. Hydrogenase (menaquinone8: 2 protons) (periplasm), no gene assigned.
- Dimethyl sulfoxide [periplasm] + Menaquinol 8 [cytosol] -> Dimethyl sulfide [periplasm] + Menaquinone 8 [cytosol] + H2O [periplasm]. Dimethyl sulfoxide reductase (Menaquinol 8) (periplasm), no gene assigned.
- lac-L + Menaquinone 8 -> Pyruvate + Menaquinol 8 in the cytosol. L-Lactate dehydrogenase (menaquinone) (EC 1.1.2.3), no gene assigned.
- H+ [periplasm] + Menaquinol 8 [cytosol] + Trimethylamine N-oxide [periplasm] -> Menaquinone 8 [cytosol] + Trimethylamine [periplasm] + H2O [periplasm]. Trimethylamine N-oxide reductase (menaquinol 8) (periplasm), no gene assigned.
- H+ + Menaquinone 8 + NADH -> Menaquinol 8 + NAD+ in the cytosol. NADH dehydrogenase (menaquinone-8 & 0 protons), no gene assigned.
- 4 H+ [cytosol] + Menaquinone 8 [cytosol] + NADH [cytosol] -> Menaquinol 8 [cytosol] + NAD+ [cytosol] + 3 H+ [periplasm]. NADH dehydrogenase (menaquinone-8 & 3 protons) (periplasm) (EC 1.6.5.3), no gene assigned.
- H+ + Menaquinone 8 + NADPH -> NADP+ + Menaquinol 8 in the cytosol. NADPH Quinone Reductase (Menaquinone-8), no gene assigned.
- 2-Demethylmenaquinol 8 + Dimethyl sulfoxide -> Dimethyl sulfide + H2O + 2-Demethylmenaquinone 8 in the cytosol. Dimethyl sulfoxide reductase (Demethylmenaquinol 8), no gene assigned.
- 2-Demethylmenaquinone 8 + Glycerol 3-phosphate -> 2-Demethylmenaquinol 8 + Dihydroxyacetone phosphate in the cytosol. Glycerol-3-phosphate dehydrogenase (demethylmenaquinone-8) (EC 1.1.99.5), no gene assigned.
- 2-Demethylmenaquinol 8 [cytosol] + Dimethyl sulfoxide [periplasm] -> Dimethyl sulfide [periplasm] + 2-Demethylmenaquinone 8 [cytosol] + H2O [periplasm]. Dimethyl sulfoxide reductase (Demethylmenaquinol 8) (periplasm), no gene assigned.
- 2-Demethylmenaquinone 8 [cytosol] + Hydrogen [cytosol] + 2 H+ [cytosol] -> 2-Demethylmenaquinol 8 [cytosol] + 2 H+ [periplasm]. Hydrogenase (Demethylmenaquinone-8: 2 protons) (periplasm) (EC 1.18.99.1), no gene assigned.
- 2-Demethylmenaquinol 8 + H+ + Trimethylamine N-oxide -> H2O + Trimethylamine + 2-Demethylmenaquinone 8 in the cytosol. Trimethylamine N-oxide reductase (demethylmenaquinol 8), no gene assigned.
- 2-Demethylmenaquinone 8 [cytosol] + 4 H+ [cytosol] + NADH [cytosol] -> 2-Demethylmenaquinol 8 [cytosol] + NAD+ [cytosol] + 3 H+ [periplasm]. NADH dehydrogenase (demethylmenaquinone-8 & 3 protons) (periplasm) (EC 1.6.5.3), no gene assigned.
- 2-Demethylmenaquinone 8 + H+ + NADH -> 2-Demethylmenaquinol 8 + NAD+ in the cytosol. NADH dehydrogenase (demethylmenaquinone-8 & 0 protons), no gene assigned.
- 2-Demethylmenaquinone 8 + H+ + NADPH -> 2-Demethylmenaquinol 8 + NADP+ in the cytosol. NADPH Quinone Reductase (2-Demethylmenaquinone-8), no gene assigned.